Stanieria-Cyanosphaera (paromita98/RECONSTRUCTION-OF-GENOME-SCALE-METABOLIC-MODEL): fatty acid biosynthesis initiation I
Organism: Stanieria cyanosphaera
12 reactions and 10 genes.

reaction | equation | compartment | EC | gene rule | PMID
Acetyl-CoA carbon-dioxide ligase | Acetyl-CoA + carboxybiotin → Malonyl-CoA + BIOT | cytosol | 2.1.3.15 | NC_019748_1_4239813_4240766 and NC_019748_1_4857922_4858770 | -
Malonyl-CoA:[acyl-carrier-protein] S-malonyltransferase | Malonyl-CoA + ACP → CoA + Malonyl-acyl-carrierprotein- | cytosol | 2.3.1.86 | NC_019748_1_245773_247245 | -
Octanoyl-[acyl-carrier protein]:malonyl-[acyl-carrier-protein] C-acyltransferase (decarboxylating) | H+ + Octanoyl-ACP + Malonyl-acyl-carrierprotein- → CO2 + 3-oxodecanoyl-acp + ACP | cytosol | 2.3.1.179, 2.3.1.41 | NC_019748_1_1023802_1025031 or NC_019748_1_1466437_1467402 or NC_019748_1_245773_247245 | -
acetyl-CoA:[acyl-carrier-protein] S-acetyltransferase | Acetyl-CoA + ACP ⇌ CoA + Acetyl-ACP | cytosol | 2.3.1.38 | NC_019748_1_3010941_3007651 or NC_019748_1_3016715_3013461 or NC_019748_1_3025589_3022509 or NC_019748_1_3030348_3027214 or NC_019748_1_3038574_3035293 | -
Acyl-[acyl-carrier-protein]:malonyl-[acyl-carrier-protein] C-acyltransferase (decarboxylating) | H+ + Malonyl-acyl-carrierprotein- + Acetyl-ACP → CO2 + Acetoacetyl-ACP + ACP | cytosol | 2.3.1.179, 2.3.1.41 | NC_019748_1_1023802_1025031 or NC_019748_1_1466437_1467402 or NC_019748_1_245773_247245 | -
Tetradecanoyl-[acyl-carrier protein]:malonyl-[acyl-carrier-protein] C-acyltransferase (decarboxylating) | H+ + Myristoyl-ACP + Malonyl-acyl-carrierprotein- → CO2 + 3-oxohexadecanoyl-acp + ACP | cytosol | 2.3.1.179, 2.3.1.41 | NC_019748_1_1023802_1025031 or NC_019748_1_1466437_1467402 or NC_019748_1_245773_247245 | -
dodecanoyl-[acyl-carrier-protein]:malonyl-[acyl-carrier-protein] C-acyltransferase (decarboxylating) | H+ + Dodecanoyl-ACP + Malonyl-acyl-carrierprotein- → CO2 + 3-oxotetradecanoyl-acp + ACP | cytosol | 2.3.1.179, 2.3.1.41 | NC_019748_1_1023802_1025031 or NC_019748_1_1466437_1467402 or NC_019748_1_245773_247245 | -
butyryl-[acyl-carrier protein]:malonyl-[acyl-carrier-protein] C-acyltransferase (decarboxylating) | H+ + Butyryl-ACP + Malonyl-acyl-carrierprotein- → CO2 + 3-Oxohexanoyl-[acp] + ACP | cytosol | 2.3.1.179, 2.3.1.41 | NC_019748_1_1023802_1025031 or NC_019748_1_1466437_1467402 or NC_019748_1_245773_247245 | -
Decanoyl-[acyl-carrier protein]:malonyl-[acyl-carrier-protein] C-acyltransferase (decarboxylating) | H+ + Decanoyl-ACP + Malonyl-acyl-carrierprotein- → CO2 + 3-oxododecanoyl-acp + ACP | cytosol | 2.3.1.179, 2.3.1.41 | NC_019748_1_1023802_1025031 or NC_019748_1_1466437_1467402 or NC_019748_1_245773_247245 | -
hexanoyl-[acyl-carrier protein]:malonyl-[acyl-carrier-protein] C-acyltransferase (decarboxylating) | H+ + Hexanoyl-ACP + Malonyl-acyl-carrierprotein- → CO2 + 3-oxooctanoyl-acp + ACP | cytosol | 2.3.1.179, 2.3.1.41 | NC_019748_1_1023802_1025031 or NC_019748_1_1466437_1467402 or NC_019748_1_245773_247245 | -
beta-ketoacyl-ACP synthase (2) | H+ + Acetyl-CoA + Malonyl-acyl-carrierprotein- → CO2 + CoA + Acetoacetyl-ACP | cytosol | 2.3.1.180 | NC_019748_1_1466437_1467402 | -
Acetyl-CoA:carbon-dioxide ligase (ADP-forming) | Acetyl-CoA + Carboxybiotin-carboxyl-carrier protein → Malonyl-CoA + Holo-[carboxylase] | cytosol | 2.1.3.15 | NC_019748_1_4239813_4240766 and NC_019748_1_4857922_4858770 | -

Genes: NC_019748_1_4239813_4240766, NC_019748_1_4857922_4858770, NC_019748_1_1023802_1025031, NC_019748_1_1466437_1467402, NC_019748_1_245773_247245, NC_019748_1_3010941_3007651, NC_019748_1_3016715_3013461, NC_019748_1_3025589_3022509, NC_019748_1_3030348_3027214, NC_019748_1_3038574_3035293